A KEGG organism pathway
Organism: Paenibacillus sp. FSL H7-0357 (Prokaryotes > Bacteria > Bacilli > Paenibacillus)
Genes are placed on KEGG's reference pathway by orthology. The organism may not use every step.

[Reaction sequence 1]
(1) Pyruvate + Thiamin diphosphate => 2-(alpha-Hydroxyethyl)thiamine diphosphate. Pyruvate + Thiamin diphosphate <=> 2-(alpha-Hydroxyethyl)thiamine diphosphate + CO2 (R00014, EC 1.2.4.1). Catalysed by pyruvate dehydrogenase E1 component subunit alpha: H70357_20150; pyruvate dehydrogenase E1 component subunit beta: H70357_20145.
(2) 2-(alpha-Hydroxyethyl)thiamine diphosphate + Enzyme N6-(lipoyl)lysine <=> [Dihydrolipoyllysine-residue acetyltransferase] S-acetyldihydrolipoyllysine + Thiamin diphosphate (R03270, EC 1.2.4.1). Catalysed by pyruvate dehydrogenase E1 component subunit alpha: H70357_20150; pyruvate dehydrogenase E1 component subunit beta: H70357_20145.
(3) [Dihydrolipoyllysine-residue acetyltransferase] S-acetyldihydrolipoyllysine => Acetyl-CoA + Enzyme N6-(dihydrolipoyl)lysine. Acetyl-CoA + Enzyme N6-(dihydrolipoyl)lysine <=> CoA + [Dihydrolipoyllysine-residue acetyltransferase] S-acetyldihydrolipoyllysine (R02569, EC 2.3.1.12). Catalysed by pyruvate dehydrogenase E2 component (dihydrolipoyllysine-residue acetyltransferase): H70357_20140.
  Alternative to steps 1-3: Pyruvate => Acetyl-CoA. Pyruvate + CoA + NAD+ <=> Acetyl-CoA + CO2 + NADH + H+ (R00209, EC 1.2.1.104). Catalysed by pyruvate dehydrogenase E1 component subunit alpha: H70357_20150; pyruvate dehydrogenase E1 component subunit beta: H70357_20145; dihydrolipoyl dehydrogenase: H70357_20135, H70357_24425; pyruvate dehydrogenase E2 component (dihydrolipoyllysine-residue acetyltransferase): H70357_20140. Alternatively: 2 Reduced ferredoxin + Acetyl-CoA + CO2 + 2 H+ <=> 2 Oxidized ferredoxin + Pyruvate + CoA (R01196, EC 1.2.7.1). Catalysed by pyruvate ferredoxin oxidoreductase alpha subunit: H70357_20695; pyruvate ferredoxin oxidoreductase gamma subunit: H70357_20700.
(4) Enzyme N6-(dihydrolipoyl)lysine <=> Enzyme N6-(lipoyl)lysine. Enzyme N6-(dihydrolipoyl)lysine + NAD+ <=> Enzyme N6-(lipoyl)lysine + NADH + H+ (R07618, EC 1.8.1.4). Catalysed by dihydrolipoyl dehydrogenase: H70357_20135, H70357_24425.

[Reaction sequence 2]
(1) Octanoyl-[acp] => [Lipoyl-carrier protein E2]-N6-octanoyl-L-lysine. Octanoyl-[acp] + Lipoyl-carrier protein E2 <=> [Lipoyl-carrier protein E2]-N6-octanoyl-L-lysine + Acyl-carrier protein (R12427, EC 2.3.1.181). Catalysed by lipoyl(octanoyl) transferase: H70357_24405.
(2) [Lipoyl-carrier protein E2]-N6-octanoyl-L-lysine => Enzyme N6-(dihydrolipoyl)lysine. [Lipoyl-carrier protein E2]-N6-octanoyl-L-lysine + [Fe-S] cluster scaffold protein carrying a [4Fe-4S]2+ cluster + 2 S-Adenosyl-L-methionine + 2 Reduced [2Fe-2S] ferredoxin + 8 H+ <=> Enzyme N6-(dihydrolipoyl)lysine + [Fe-S] cluster scaffold protein + 2 Hydrogen sulfide + 4 Fe2+ + 2 L-Methionine + 2 5'-Deoxyadenosine + 2 Oxidized [2Fe-2S] ferredoxin (R12423, EC 2.8.1.8). Catalysed by lipoyl synthase: H70357_29270.
(3) From the substrate of step 1: Octanoyl-[acp] => [Glycine cleavage system H]-N6-octanoyl-L-lysine. Octanoyl-[acp] + Glycine cleavage system H <=> [Glycine cleavage system H]-N6-octanoyl-L-lysine + Acyl-carrier protein (R12428, EC 2.3.1.181). Catalysed by lipoyl(octanoyl) transferase: H70357_24405.
(4) [Glycine cleavage system H]-N6-octanoyl-L-lysine => Dihydrolipoylprotein. [Glycine cleavage system H]-N6-octanoyl-L-lysine + [Fe-S] cluster scaffold protein carrying a [4Fe-4S]2+ cluster + 2 S-Adenosyl-L-methionine + 2 Reduced [2Fe-2S] ferredoxin + 8 H+ <=> Dihydrolipoylprotein + [Fe-S] cluster scaffold protein + 2 Hydrogen sulfide + 4 Fe2+ + 2 L-Methionine + 2 5'-Deoxyadenosine + 2 Oxidized [2Fe-2S] ferredoxin (R12424, EC 2.8.1.8). Catalysed by lipoyl synthase: H70357_29270.

[Reaction sequence 3]
(1) Glycine + Lipoylprotein <=> [Protein]-S8-aminomethyldihydrolipoyllysine + CO2 (R03425, EC 1.4.4.2). Catalysed by glycine cleavage system P protein (glycine dehydrogenase) subunit 1: H70357_32445; glycine cleavage system P protein (glycine dehydrogenase) subunit 2: H70357_32450.
(2) [Protein]-S8-aminomethyldihydrolipoyllysine + Tetrahydrofolate <=> Dihydrolipoylprotein + 5,10-Methylenetetrahydrofolate + Ammonia (R04125, EC 2.1.2.10). Catalysed by glycine cleavage system T protein (aminomethyltransferase): H70357_32440.
(3) Dihydrolipoylprotein <=> Lipoylprotein. Dihydrolipoylprotein + NAD+ <=> Lipoylprotein + NADH + H+ (R03815, EC 1.8.1.4). Catalysed by dihydrolipoyl dehydrogenase: H70357_20135, H70357_24425.
(4) From the substrate of step 2: Glycine + Tetrahydrofolate => Ammonia + 5,10-Methylenetetrahydrofolate. Glycine + Tetrahydrofolate + NAD+ <=> 5,10-Methylenetetrahydrofolate + Ammonia + CO2 + NADH + H+ (R01221, EC 1.4.1.27). Catalysed by glycine cleavage system P protein (glycine dehydrogenase) subunit 1: H70357_32445; glycine cleavage system P protein (glycine dehydrogenase) subunit 2: H70357_32450; dihydrolipoyl dehydrogenase: H70357_20135, H70357_24425; glycine cleavage system T protein (aminomethyltransferase): H70357_32440; glycine cleavage system H protein: H70357_32435.

[Further reactions]
  Links Enzyme N6-(dihydrolipoyl)lysine + 2-Methylpropanoyl-CoA and [Dihydrolipoyllysine-residue (2-methylpropanoyl)transferase] S-(2-methylpropanoyl)dihydrolipoyllysine. 2-Methylpropanoyl-CoA + Enzyme N6-(dihydrolipoyl)lysine <=> CoA + [Dihydrolipoyllysine-residue (2-methylpropanoyl)transferase] S-(2-methylpropanoyl)dihydrolipoyllysine (R02662, EC 2.3.1.168). Catalysed by 2-oxoisovalerate dehydrogenase E2 component (dihydrolipoyl transacylase): H70357_24410.
  Links Enzyme N6-(dihydrolipoyl)lysine + (S)-2-Methylbutanoyl-CoA and [Dihydrolipoyllysine-residue (2-methylpropanoyl)transferase] S-(2-methylbutanoyl)dihydrolipoyllysine. (S)-2-Methylbutanoyl-CoA + Enzyme N6-(dihydrolipoyl)lysine <=> CoA + [Dihydrolipoyllysine-residue (2-methylpropanoyl)transferase] S-(2-methylbutanoyl)dihydrolipoyllysine (R03174, EC 2.3.1.168). Catalysed by 2-oxoisovalerate dehydrogenase E2 component (dihydrolipoyl transacylase): H70357_24410.
  Links Enzyme N6-(dihydrolipoyl)lysine + 3-Methylbutanoyl-CoA and [Dihydrolipoyllysine-residue (2-methylpropanoyl)transferase] S-(3-methylbutanoyl)dihydrolipoyllysine. 3-Methylbutanoyl-CoA + Enzyme N6-(dihydrolipoyl)lysine <=> CoA + [Dihydrolipoyllysine-residue (2-methylpropanoyl)transferase] S-(3-methylbutanoyl)dihydrolipoyllysine (R04097, EC 2.3.1.168). Catalysed by 2-oxoisovalerate dehydrogenase E2 component (dihydrolipoyl transacylase): H70357_24410.
  2-Oxoglutarate + Thiamin diphosphate => 3-Carboxy-1-hydroxypropyl-ThPP. 2-Oxoglutarate + Thiamin diphosphate <=> 3-Carboxy-1-hydroxypropyl-ThPP + CO2 (R00621, EC 1.2.4.2). Catalysed by 2-oxoglutarate dehydrogenase E1 component: H70357_01915.
  3-Carboxy-1-hydroxypropyl-ThPP + Enzyme N6-(lipoyl)lysine <=> [Dihydrolipoyllysine-residue succinyltransferase] S-succinyldihydrolipoyllysine + Thiamin diphosphate (R03316, EC 1.2.4.2). Catalysed by 2-oxoglutarate dehydrogenase E1 component: H70357_01915.
  Links Thiamin diphosphate + 3-Methyl-2-oxobutanoic acid and 2-Methyl-1-hydroxypropyl-ThPP. 3-Methyl-2-oxobutanoic acid + Thiamin diphosphate <=> 2-Methyl-1-hydroxypropyl-ThPP + CO2 (R07599, EC 1.2.4.4). Catalysed by 2-oxoisovalerate dehydrogenase E1 component subunit alpha: H70357_24420; 2-oxoisovalerate dehydrogenase E1 component subunit beta: H70357_24415.
  Links 2-Methyl-1-hydroxypropyl-ThPP + Enzyme N6-(lipoyl)lysine and Thiamin diphosphate + [Dihydrolipoyllysine-residue (2-methylpropanoyl)transferase] S-(2-methylpropanoyl)dihydrolipoyllysine. 2-Methyl-1-hydroxypropyl-ThPP + Enzyme N6-(lipoyl)lysine <=> [Dihydrolipoyllysine-residue (2-methylpropanoyl)transferase] S-(2-methylpropanoyl)dihydrolipoyllysine + Thiamin diphosphate (R07600, EC 1.2.4.4). Catalysed by 2-oxoisovalerate dehydrogenase E1 component subunit alpha: H70357_24420; 2-oxoisovalerate dehydrogenase E1 component subunit beta: H70357_24415.
  Links Thiamin diphosphate + 4-Methyl-2-oxopentanoate and 3-Methyl-1-hydroxybutyl-ThPP. 4-Methyl-2-oxopentanoate + Thiamin diphosphate <=> 3-Methyl-1-hydroxybutyl-ThPP + CO2 (R07601, EC 1.2.4.4). Catalysed by 2-oxoisovalerate dehydrogenase E1 component subunit alpha: H70357_24420; 2-oxoisovalerate dehydrogenase E1 component subunit beta: H70357_24415.
  Links 3-Methyl-1-hydroxybutyl-ThPP + Enzyme N6-(lipoyl)lysine and Thiamin diphosphate + [Dihydrolipoyllysine-residue (2-methylpropanoyl)transferase] S-(3-methylbutanoyl)dihydrolipoyllysine. 3-Methyl-1-hydroxybutyl-ThPP + Enzyme N6-(lipoyl)lysine <=> [Dihydrolipoyllysine-residue (2-methylpropanoyl)transferase] S-(3-methylbutanoyl)dihydrolipoyllysine + Thiamin diphosphate (R07602, EC 1.2.4.4). Catalysed by 2-oxoisovalerate dehydrogenase E1 component subunit alpha: H70357_24420; 2-oxoisovalerate dehydrogenase E1 component subunit beta: H70357_24415.
  Links Thiamin diphosphate + (S)-3-Methyl-2-oxopentanoic acid and 2-Methyl-1-hydroxybutyl-ThPP. (S)-3-Methyl-2-oxopentanoic acid + Thiamin diphosphate <=> 2-Methyl-1-hydroxybutyl-ThPP + CO2 (R07603, EC 1.2.4.4). Catalysed by 2-oxoisovalerate dehydrogenase E1 component subunit alpha: H70357_24420; 2-oxoisovalerate dehydrogenase E1 component subunit beta: H70357_24415.
  Links 2-Methyl-1-hydroxybutyl-ThPP + Enzyme N6-(lipoyl)lysine and Thiamin diphosphate + [Dihydrolipoyllysine-residue (2-methylpropanoyl)transferase] S-(2-methylbutanoyl)dihydrolipoyllysine. 2-Methyl-1-hydroxybutyl-ThPP + Enzyme N6-(lipoyl)lysine <=> [Dihydrolipoyllysine-residue (2-methylpropanoyl)transferase] S-(2-methylbutanoyl)dihydrolipoyllysine + Thiamin diphosphate (R07604, EC 1.2.4.4). Catalysed by 2-oxoisovalerate dehydrogenase E1 component subunit alpha: H70357_24420; 2-oxoisovalerate dehydrogenase E1 component subunit beta: H70357_24415.
  [Dihydrolipoyllysine-residue succinyltransferase] S-glutaryldihydrolipoyllysine => Enzyme N6-(dihydrolipoyl)lysine + Glutaryl-CoA. Glutaryl-CoA + Enzyme N6-(dihydrolipoyl)lysine <=> CoA + [Dihydrolipoyllysine-residue succinyltransferase] S-glutaryldihydrolipoyllysine (R02571, EC 2.3.1.61). Catalysed by 2-oxoglutarate dehydrogenase E2 component (dihydrolipoamide succinyltransferase): H70357_01910.
  [Dihydrolipoyllysine-residue succinyltransferase] S-succinyldihydrolipoyllysine => Succinyl-CoA + Enzyme N6-(dihydrolipoyl)lysine. Succinyl-CoA + Enzyme N6-(dihydrolipoyl)lysine <=> CoA + [Dihydrolipoyllysine-residue succinyltransferase] S-succinyldihydrolipoyllysine (R02570, EC 2.3.1.61). Catalysed by 2-oxoglutarate dehydrogenase E2 component (dihydrolipoamide succinyltransferase): H70357_01910.
  (R)-Lipoate => Lipoyl-AMP. ATP + (R)-Lipoate <=> Diphosphate + Lipoyl-AMP (R07770, EC 6.3.1.20). Catalysed by lipoate---protein ligase: H70357_06885.
  Octanoic acid => [Lipoyl-carrier protein E2]-N6-octanoyl-L-lysine. ATP + Octanoic acid + Lipoyl-carrier protein E2 <=> [Lipoyl-carrier protein E2]-N6-octanoyl-L-lysine + AMP + Diphosphate (R12429, EC 6.3.1.20). Catalysed by lipoate---protein ligase: H70357_06885.
  (R)-Lipoate => Lipoylprotein. ATP + (R)-Lipoate + Glycine cleavage system H <=> Lipoylprotein + AMP + Diphosphate (R12433, EC 6.3.1.20). Catalysed by lipoate---protein ligase: H70357_06885.
  Dihydrolipoate => Dihydrolipoyl-AMP. ATP + Dihydrolipoate <=> Dihydrolipoyl-AMP + Diphosphate (R12434). Catalysed by lipoate---protein ligase: H70357_06885.
  (R)-Lipoate => Enzyme N6-(lipoyl)lysine. ATP + (R)-Lipoate + Lipoyl-carrier protein E2 <=> Enzyme N6-(lipoyl)lysine + AMP + Diphosphate (R12449, EC 6.3.1.20). Catalysed by lipoate---protein ligase: H70357_06885.

The pathway described above: Lipoic acid metabolism - Paenibacillus sp. FSL H7-0357
KEGG pathway paeh00785
Class: Metabolism > Metabolism of cofactors and vitamins

[Modules complete in this genome]
  Glycine cleavage system (M00621)
  Pyruvate oxidation, pyruvate => acetyl-CoA (M00307)
  Lipoic acid biosynthesis, plants and bacteria, octanoyl-ACP => dihydrolipoyl-E2/H (M00881)
